Pyrimidine synthesis in Enterococcus faecalis E1
Subsystem of AGORA2 Enterococcus faecalis E1, a genome-scale metabolic model of Enterococcus faecalis E1, version 2.01. It holds 22 reactions and 16 genes.

1. Carbamoyl-Phosphate Synthase (Glutamine-Hydrolysing), EC 6.3.5.5
   2 ATP + L-glutamine + H2O + Bicarbonate -> 2 ADP + Carbamoyl phosphate + L-glutamate + 2 H+ + phosphate  (cytosol)
   Genes: 1158673.3.1590_1.peg or 1158673.3.1591_4.peg

2. aspartate carbamoyltransferase, EC 2.1.3.2
   L-aspartate + Carbamoyl phosphate -> N-Carbamoyl-L-aspartate + H+ + phosphate  (cytosol)
   Genes: 1158673.3.1593_5.peg

3. Dihydroorotase, EC 3.5.2.3
   (S)-dihydroorotate + H2O <-> N-Carbamoyl-L-aspartate + H+  (cytosol)
   Genes: 1158673.3.1592_6.peg

4. CTP Synthase (Glutamine), EC 6.3.4.2
   ATP + L-glutamine + H2O + UTP -> ADP + CTP + L-glutamate + 2 H+ + phosphate  (cytosol)
   Genes: 1158673.3.1069_19.peg

5. Fumarate dependent DHORD, EC 1.3.98.1
   (S)-dihydroorotate + Fumarate -> Orotate + Succinate  (cytosol)
   Genes: 1158673.3.2136_8.peg or 1158673.3.282_9.peg

6. Orotidine-5-phosphate pyrophosphate phosphoribosyltransferase, EC 2.4.2.10
   Orotate + 5-Phospho-alpha-D-ribose 1-diphosphate -> Orotidine 5-phosphate + Diphosphate  (cytosol)
   Genes: 1158673.3.1586_13.peg

7. Orotidine-5-Phosphate Decarboxylase, EC 4.1.1.23
   H+ + Orotidine 5-phosphate -> CO2 + UMP  (cytosol)
   Genes: 1158673.3.1587_14.peg

8. Uridine Kinase (ATP:Uridine), EC 2.7.1.213, 2.7.1.48
   ATP + Uridine -> ADP + H+ + UMP  (cytosol)
   Genes: UO5_RS08005

9. cytidine kinase (dCTP:Cytidine), EC 2.7.1.48
   Cytidine + dCTP -> CMP + dCDP + H+  (cytosol)
   Genes: UO5_RS08005

10. cytidine kinase (dUTP:Cytidine), EC 2.7.1.48
   Cytidine + dUTP -> CMP + dUDP + H+  (cytosol)
   Genes: UO5_RS08005

11. cytidine kinase (dATP:Cytidine), EC 2.7.1.48
   Cytidine + dATP -> CMP + dADP + H+  (cytosol)
   Genes: UO5_RS08005

12. cytidine kinase (dGTP:Cytidine), EC 2.7.1.48
   Cytidine + dGTP -> CMP + dGDP + H+  (cytosol)
   Genes: UO5_RS08005

13. cytidine kinase (dTTP:Cytidine), EC 2.7.1.48
   Cytidine + dTTP -> CMP + dTDP + H+  (cytosol)
   Genes: UO5_RS08005

14. uridine kinase (GTP:Uridine), EC 2.7.1.48
   GTP + Uridine -> GDP + H+ + UMP  (cytosol)
   Genes: UO5_RS08005

15. uridine kinase (ITP:Uridine), EC 2.7.1.48
   ITP(3-) + Uridine -> H+ + IDP(3-) + UMP  (cytosol)
   Genes: UO5_RS08005

16. uridine kinase (UTP:Uridine), EC 2.7.1.48
   Uridine + UTP -> H+ + UDP + UMP  (cytosol)
   Genes: UO5_RS08005

17. uridine kinase (dCTP:Uridine), EC 2.7.1.48
   dCTP + Uridine -> dCDP + H+ + UMP  (cytosol)
   Genes: UO5_RS08005

18. uridine kinase (dUTP:Uridine), EC 2.7.1.48
   dUTP + Uridine -> dUDP + H+ + UMP  (cytosol)
   Genes: UO5_RS08005

19. uridine kinase (dATP:Uridine), EC 2.7.1.48
   dATP + Uridine -> dADP + H+ + UMP  (cytosol)
   Genes: UO5_RS08005

20. uridine kinase (dGTP:Uridine), EC 2.7.1.48
   dGTP + Uridine -> dGDP + H+ + UMP  (cytosol)
   Genes: UO5_RS08005

21. uridine kinase (dTTP:Uridine), EC 2.7.1.48
   dTTP + Uridine -> dTDP + H+ + UMP  (cytosol)
   Genes: UO5_RS08005

22. yUMP synthetase, EC 4.2.1.70
   alpha-D-Ribose 5-phosphate + uracil <-> H2O + Pseudouridine 5-phosphate  (cytosol)
   Genes: (UO5_RS10500 and (UO5_RS04800 or UO5_RS17495)) or (UO5_RS11460 and UO5_RS12325 and UO5_RS07245 and unknown genes

Genes: 1158673.3.1593_5.peg, 1158673.3.1590_1.peg, 1158673.3.1591_4.peg, 1158673.3.1069_19.peg, 1158673.3.2136_8.peg, 1158673.3.282_9.peg, 1158673.3.1592_6.peg, 1158673.3.1587_14.peg, 1158673.3.1586_13.peg, UO5_RS08005, UO5_RS10500, UO5_RS04800, UO5_RS17495, UO5_RS11460, UO5_RS12325, UO5_RS07245